AGORA2 Salmonella enterica subsp enterica serovar Mississippi str 2010K 1406: Nitrogen metabolism
Organism: Salmonella enterica subsp enterica serovar Mississippi str 2010K 1406
4 reactions and 5 genes.

- H2O + NAD+ + Ammonium <-> 2 H+ + Hydroxylamine + NADH in the cytosol. NADH:hydroxylamine oxidoreductase, encoded by B389_RS0108510 or WP_000458794.1.
- NADH + 2 Nitric oxide + 2 O2 -> H+ + NAD+ + 2 Nitrate in the cytosol. nitric oxide dioxygenase (EC 1.14.12.17), encoded by 1212561.4.1420_87.peg.
- NADPH + 2 Nitric oxide + 2 O2 -> H+ + NADP+ + 2 Nitrate in the cytosol. nitric oxide dioxygenase (EC 1.14.12.17), encoded by 1212561.4.1420_87.peg.
- H2O + 2 H+ + (-)-Ureidoglycolate -> CO2 + glyoxylate + 2 Ammonium in the cytosol. Ureidoglycolate hydrolase (EC 3.5.3.19), encoded by B389_RS0116590 or WP_000764657.1.